Tropane, piperidine and pyridine alkaloid biosynthesis in Synechococcus sp. (strain CC9605)
Subsystem of Path2Models BMID000000140569, a genome-scale metabolic model of Synechococcus sp. (strain CC9605). It holds 2 reactions and 3 genes.
The model assigns no subsystems; reactions are grouped by the KEGG pathway of their KEGG reaction, so a group may be only a fragment of its pathway. Arrows are two-way because the pipeline did not curate directions.

reaction | equation | compartment | EC | gene rule | PMID
MNXR32168_i: L-Phenylalanine:2-oxoglutarate aminotransferase | 2-oxoglutarate + L-phenylalanine <=> keto-phenylpyruvate + L-glutamate | intracellular | 2.6.1.1, 2.6.1.24, 2.6.1.42, 2.6.1.5, 2.6.1.57, 2.6.1.58, 2.6.1.60, 2.6.1.7, 2.6.1.9 | Syncc9605_2450 or Syncc9605_1295 or MetaCyc_GJ7R_1332_MONOMER | -
MNXR8072_i: L-phenylalanine:pyruvate aminotransferase | pyruvate + L-phenylalanine <=> keto-phenylpyruvate + L-alanine zwitterion | intracellular | 2.6.1.58 | Syncc9605_1295 or Syncc9605_2450 | -

Genes: Syncc9605_2450, Syncc9605_1295, MetaCyc_GJ7R_1332_MONOMER